Penicillin biosynthesis, aminoadipate + cycteine + valine => penicillin in an organism or community that the file does not name
Subsystem of kegg_model (ArnaudBelcour/kegg2bipartitegraph), a genome-scale metabolic model of an organism or community that the file does not name. It holds 3 reactions and 3 genes.

1. acyl-CoA:isopenicillin N N-acyltransferase (R06361)
   Isopenicillin N + Acyl-CoA + H2O => Penicillin + CoA + L-2-Aminoadipate  (cytosol)
   Genes: K10852

2. L-2-aminohexanedioate:L-cysteine:L-valine ligase (AMP-forming, valine-inverting) (R04870)
   L-2-Aminoadipate + L-Valine + L-Cysteine + 3 ATP + H2O => delta-(L-2-Aminoadipyl)-L-cysteinyl-D-valine + 3 AMP + 3 Diphosphate  (cytosol)
   Genes: K12743

3. rxn03327 (R04872)
   delta-(L-2-Aminoadipyl)-L-cysteinyl-D-valine + Oxygen => Isopenicillin N + 2 H2O  (cytosol)
   Genes: K04126

Genes: K10852, K12743, K04126